Cell Envelope Biosynthesis, Lipid A Biosynthesis in Pseudomonas putida KT2440
Subsystem of m9-EX_glc_e7.44-EX_h2o2_e0.5-oxidative_stress_60minContext_Model (extrevaro/e-merlin), a genome-scale metabolic model of Pseudomonas putida KT2440. It holds 15 reactions and 14 genes.
The model file names no subsystems; reactions are grouped by the subsystem or pathway that their identifiers have in BiGG, VMH, KEGG or MetaCyc, so a group may be only a fragment of its pathway.

reaction | equation | compartment | EC | gene rule | PMID
UDP N acetylglucosamine acyltransferase  hydroxydecanoyl | (R)-3-Hydroxydecanoyl-[acyl-carrier protein] + UDP-N-acetyl-D-glucosamine <=> Acyl carrier protein + UDP 3 O 3 hydroxydecanoyl N acetylglucosamine | cytosol | - | PP_1603 and PP_1915 | -
UDP 3 O acetylglucosamine deacetylase  hydroxydecanoil | H2O + UDP 3 O 3 hydroxydecanoyl N acetylglucosamine => Acetate + UDP 3 O 3 hydroxydecanoyl D glucosamine | cytosol | - | PP_1343 | -
UDP 3 O  3 hydroxymyristoyl glucosamine acyltransferase | (R)-3-Hydroxydodecanoyl-[acyl-carrier protein] + UDP 3 O 3 hydroxydecanoyl D glucosamine => Acyl carrier protein + H+ + UDP 2 3 3 hydroxydode decanoyl glucosamine | cytosol | - | PP_1601 | -
Lipid A disaccaride synthase | 2 3 3 hydroxydode decanoyl beta D glucosaminyl 1 phosphate + UDP 2 3 3 hydroxydode decanoyl glucosamine => H+ + Lipid A Disaccharide dode and decanoyl + UDP C9H11N2O12P2 | cytosol | - | PP_1604 | -
Tetraacyldisaccharide 4 kinase | ATP C10H12N5O13P3 + Lipid A Disaccharide dode and decanoyl => ADP C10H12N5O10P2 + H+ + Lipid IV A pseudomonas 2 3 2 3 Bis beta hydroxydeca dodecayl D glucosaminyl 1 6 beta D glucosamine 1 4 bisphosphate | cytosol | - | PP_1900 | -
Endotoxin Synthesis  lauroyl transferase kdo independent | Dodecanoyl-ACP (n-C12:0ACP) + Lipid IV A pseudomonas 2 3 2 3 Bis beta hydroxydeca dodecayl D glucosaminyl 1 6 beta D glucosamine 1 4 bisphosphate => Acyl carrier protein + Lipid IV A with laurate | cytosol | - | PP_0063 or PP_1735 | -
Endotoxin Synthesis  myristoyl transferase  2  kdo independent | Dodecanoyl-ACP (n-C12:0ACP) + Lipid IV A with laurate => Acyl carrier protein + Lipid A without kdo | cytosol | - | PP_0063 or PP_1735 | -
3 deoxy D manno octulosonic acid transferase | CMP-3-deoxy-D-manno-octulosonate + Lipid IV A pseudomonas 2 3 2 3 Bis beta hydroxydeca dodecayl D glucosaminyl 1 6 beta D glucosamine 1 4 bisphosphate => CMP C9H12N3O8P + H+ + KDO lipid IV A pseudomonas | cytosol | - | PP_4928 | -
3 deoxy D manno octulosonic acid transferase | CMP-3-deoxy-D-manno-octulosonate + KDO lipid IV A pseudomonas => CMP C9H12N3O8P + H+ + KDO 2 lipid IV A pseudomonas | cytosol | - | PP_4928 | -
Endotoxin Synthesis  lauroyl transferase | Dodecanoyl-ACP (n-C12:0ACP) + KDO 2 lipid IV A pseudomonas => Acyl carrier protein + KDO 2 lipid IV A kt with laurate | cytosol | - | PP_0063 or PP_1735 | -
Endotoxin Synthesis  myristoyl transferase | Dodecanoyl-ACP (n-C12:0ACP) + KDO 2 lipid IV A kt with laurate => Acyl carrier protein + KDO 2 lipid A | cytosol | - | PP_0063 or PP_1735 | -
Kdo 2  hexa acyl lipid A hydroxylase | 2 2-Oxoglutarate + KDO 2 lipid A + 2 O2 => 2 CO2 + KDO 2 lipid A hydroxilated + 2 Succinate | cytosol | - | PP_2423 or PP_4570 | -
Heptosyltransferase I  LPS core synthesis | ADP-L-glycero-D-manno-heptose + KDO 2 lipid A hydroxilated => ADP C10H12N5O10P2 + H+ + Heptosyl kdo2 lipidA from pseudomonas | cytosol | - | PP_0342 | -
Heptosyltransferase II  LPS core synthesis | ADP-L-glycero-D-manno-heptose + Heptosyl kdo2 lipidA from pseudomonas => ADP C10H12N5O10P2 + H+ + Heptosyl heptosyl kdo2 lipidA from pseudomonas | cytosol | - | PP_0341 | -
UDP sugar hydrolase pseudomonas specific | H2O + UDP 2 3 3 hydroxydode decanoyl glucosamine => 2 H+ + 2 3 3 hydroxydode decanoyl beta D glucosaminyl 1 phosphate + UMP C9H11N2O9P | cytosol | - | PP_2902 | -

Genes: PP_0063, PP_1735, PP_0342, PP_0341, PP_2423, PP_4570, PP_1604, PP_4928, PP_1900, PP_1601, PP_1603, PP_1915, PP_1343, PP_2902